Reactions with no subsystem in an organism or community that the file does not name (part 81 of 106)
Subsystem of modelKMX_Glucoseoxidase (edkerk/pcSecYeastSpecies), a genome-scale metabolic model of an organism or community that the file does not name. It holds 17130 reactions and 738 genes.

15352. r_KLMA_50178_peptide_translation
   877 ATP + 1754 H2O + 877 GTP + 30 Val-tRNA(Val) + 30 Ile-tRNA(Ile) + 44 Leu-tRNA(Leu) + 3 Trp-tRNA(Trp) + 6 Met-tRNA(Met) + 10 Cys-tRNA(Cys) + 14 His-tRNA(His) + 12 Tyr-tRNA(Tyr) + 39 Ala-tRNA(Ala) + 20 Asn-tRNA(Asn) + 15 Gln-tRNA(Gln) + 34 Gly-tRNA(Gly) + 26 Lys-tRNA(Lys) + 17 Phe-tRNA(Phe) + 21 Pro-tRNA(Pro) + 32 Ser-tRNA(Ser) + 17 Thr-tRNA(Thr) + 18 Asp-tRNA(Asp) + 17 s_0428 + 33 s_0748 -> 1754 H+ + 877 ADP + 1754 phosphate + 877 GDP + 30 tRNA(Val), cytoplasmic + 30 tRNA(Ile), cytoplasmic + 44 tRNA(Leu), cytoplasmic + 3 tRNA(Trp), cytoplasmic + 6 tRNA(Met), cytoplasmic + 10 tRNA(Cys), cytoplasmic + 14 tRNA(His), cytoplasmic + 12 tRNA(Tyr), cytoplasmic + 39 tRNA(Ala), cytoplasmic + 20 tRNA(Asn), cytoplasmic + 15 tRNA(Gln), cytoplasmic + 34 tRNA(Gly), cytoplasmic + 26 tRNA(Lys), cytoplasmic + 17 tRNA(Phe), cytoplasmic + 21 tRNA(Pro), cytoplasmic + 32 tRNA(Ser), cytoplasmic + 17 tRNA(Thr), cytoplasmic + 18 tRNA(Asp), cytoplasmic + KLMA 50178 peptide + 17 s_1583 + 33 s_1591  (cytoplasm)

15353. r_KLMA_50183_peptide_translation
   771 ATP + 1542 H2O + 771 GTP + 35 Val-tRNA(Val) + 23 Ile-tRNA(Ile) + 32 Leu-tRNA(Leu) + 14 Met-tRNA(Met) + 5 Cys-tRNA(Cys) + 5 His-tRNA(His) + 12 Tyr-tRNA(Tyr) + 30 Ala-tRNA(Ala) + 14 Asn-tRNA(Asn) + 14 Gln-tRNA(Gln) + 41 Gly-tRNA(Gly) + 28 Lys-tRNA(Lys) + 11 Phe-tRNA(Phe) + 9 Pro-tRNA(Pro) + 28 Ser-tRNA(Ser) + 24 Thr-tRNA(Thr) + 21 Asp-tRNA(Asp) + 15 s_0428 + 24 s_0748 -> 1542 H+ + 771 ADP + 1542 phosphate + 771 GDP + 35 tRNA(Val), cytoplasmic + 23 tRNA(Ile), cytoplasmic + 32 tRNA(Leu), cytoplasmic + 14 tRNA(Met), cytoplasmic + 5 tRNA(Cys), cytoplasmic + 5 tRNA(His), cytoplasmic + 12 tRNA(Tyr), cytoplasmic + 30 tRNA(Ala), cytoplasmic + 14 tRNA(Asn), cytoplasmic + 14 tRNA(Gln), cytoplasmic + 41 tRNA(Gly), cytoplasmic + 28 tRNA(Lys), cytoplasmic + 11 tRNA(Phe), cytoplasmic + 9 tRNA(Pro), cytoplasmic + 28 tRNA(Ser), cytoplasmic + 24 tRNA(Thr), cytoplasmic + 21 tRNA(Asp), cytoplasmic + KLMA 50183 peptide + 15 s_1583 + 24 s_1591  (cytoplasm)

15354. r_KLMA_50192_peptide_translation
   465 ATP + 930 H2O + 465 GTP + 17 Val-tRNA(Val) + 23 Ile-tRNA(Ile) + 26 Leu-tRNA(Leu) + 6 Trp-tRNA(Trp) + 5 Met-tRNA(Met) + 4 Cys-tRNA(Cys) + 5 His-tRNA(His) + 11 Tyr-tRNA(Tyr) + 12 Ala-tRNA(Ala) + 6 Asn-tRNA(Asn) + 7 Gln-tRNA(Gln) + 17 Gly-tRNA(Gly) + 13 Lys-tRNA(Lys) + 19 Phe-tRNA(Phe) + 7 Pro-tRNA(Pro) + 17 Ser-tRNA(Ser) + 8 Thr-tRNA(Thr) + 11 Asp-tRNA(Asp) + 10 s_0428 + 8 s_0748 -> 930 H+ + 465 ADP + 930 phosphate + 465 GDP + 17 tRNA(Val), cytoplasmic + 23 tRNA(Ile), cytoplasmic + 26 tRNA(Leu), cytoplasmic + 6 tRNA(Trp), cytoplasmic + 5 tRNA(Met), cytoplasmic + 4 tRNA(Cys), cytoplasmic + 5 tRNA(His), cytoplasmic + 11 tRNA(Tyr), cytoplasmic + 12 tRNA(Ala), cytoplasmic + 6 tRNA(Asn), cytoplasmic + 7 tRNA(Gln), cytoplasmic + 17 tRNA(Gly), cytoplasmic + 13 tRNA(Lys), cytoplasmic + 19 tRNA(Phe), cytoplasmic + 7 tRNA(Pro), cytoplasmic + 17 tRNA(Ser), cytoplasmic + 8 tRNA(Thr), cytoplasmic + 11 tRNA(Asp), cytoplasmic + KLMA 50192 peptide + 10 s_1583 + 8 s_1591  (cytoplasm)

15355. r_KLMA_50193_peptide_translation
   1109 ATP + 2218 H2O + 1109 GTP + 37 Val-tRNA(Val) + 30 Ile-tRNA(Ile) + 51 Leu-tRNA(Leu) + 5 Trp-tRNA(Trp) + 16 Met-tRNA(Met) + 6 Cys-tRNA(Cys) + 10 His-tRNA(His) + 25 Tyr-tRNA(Tyr) + 26 Ala-tRNA(Ala) + 22 Asn-tRNA(Asn) + 14 Gln-tRNA(Gln) + 29 Gly-tRNA(Gly) + 41 Lys-tRNA(Lys) + 23 Phe-tRNA(Phe) + 21 Pro-tRNA(Pro) + 46 Ser-tRNA(Ser) + 30 Thr-tRNA(Thr) + 39 Asp-tRNA(Asp) + 39 s_0428 + 44 s_0748 -> 2218 H+ + 1109 ADP + 2218 phosphate + 1109 GDP + 37 tRNA(Val), cytoplasmic + 30 tRNA(Ile), cytoplasmic + 51 tRNA(Leu), cytoplasmic + 5 tRNA(Trp), cytoplasmic + 16 tRNA(Met), cytoplasmic + 6 tRNA(Cys), cytoplasmic + 10 tRNA(His), cytoplasmic + 25 tRNA(Tyr), cytoplasmic + 26 tRNA(Ala), cytoplasmic + 22 tRNA(Asn), cytoplasmic + 14 tRNA(Gln), cytoplasmic + 29 tRNA(Gly), cytoplasmic + 41 tRNA(Lys), cytoplasmic + 23 tRNA(Phe), cytoplasmic + 21 tRNA(Pro), cytoplasmic + 46 tRNA(Ser), cytoplasmic + 30 tRNA(Thr), cytoplasmic + 39 tRNA(Asp), cytoplasmic + KLMA 50193 peptide + 39 s_1583 + 44 s_1591  (cytoplasm)

15356. r_KLMA_50195_peptide_translation
   479 ATP + 958 H2O + 479 GTP + 14 Val-tRNA(Val) + 17 Ile-tRNA(Ile) + 16 Leu-tRNA(Leu) + 3 Trp-tRNA(Trp) + 6 Met-tRNA(Met) + Cys-tRNA(Cys) + 7 His-tRNA(His) + 7 Tyr-tRNA(Tyr) + 12 Ala-tRNA(Ala) + 14 Asn-tRNA(Asn) + 9 Gln-tRNA(Gln) + 13 Gly-tRNA(Gly) + 24 Lys-tRNA(Lys) + 14 Phe-tRNA(Phe) + 11 Pro-tRNA(Pro) + 18 Ser-tRNA(Ser) + 19 Thr-tRNA(Thr) + 9 Asp-tRNA(Asp) + 14 s_0428 + 11 s_0748 -> 958 H+ + 479 ADP + 958 phosphate + 479 GDP + 14 tRNA(Val), cytoplasmic + 17 tRNA(Ile), cytoplasmic + 16 tRNA(Leu), cytoplasmic + 3 tRNA(Trp), cytoplasmic + 6 tRNA(Met), cytoplasmic + tRNA(Cys), cytoplasmic + 7 tRNA(His), cytoplasmic + 7 tRNA(Tyr), cytoplasmic + 12 tRNA(Ala), cytoplasmic + 14 tRNA(Asn), cytoplasmic + 9 tRNA(Gln), cytoplasmic + 13 tRNA(Gly), cytoplasmic + 24 tRNA(Lys), cytoplasmic + 14 tRNA(Phe), cytoplasmic + 11 tRNA(Pro), cytoplasmic + 18 tRNA(Ser), cytoplasmic + 19 tRNA(Thr), cytoplasmic + 9 tRNA(Asp), cytoplasmic + KLMA 50195 peptide + 14 s_1583 + 11 s_1591  (cytoplasm)

15357. r_KLMA_50197_peptide_translation
   3787 ATP + 7574 H2O + 3787 GTP + 93 Val-tRNA(Val) + 131 Ile-tRNA(Ile) + 174 Leu-tRNA(Leu) + 35 Trp-tRNA(Trp) + 63 Met-tRNA(Met) + 29 Cys-tRNA(Cys) + 37 His-tRNA(His) + 105 Tyr-tRNA(Tyr) + 135 Ala-tRNA(Ala) + 79 Asn-tRNA(Asn) + 83 Gln-tRNA(Gln) + 125 Gly-tRNA(Gly) + 84 Lys-tRNA(Lys) + 120 Phe-tRNA(Phe) + 87 Pro-tRNA(Pro) + 123 Ser-tRNA(Ser) + 94 Thr-tRNA(Thr) + 94 Asp-tRNA(Asp) + 109 s_0428 + 93 s_0748 -> 7574 H+ + 3787 ADP + 7574 phosphate + 3787 GDP + 93 tRNA(Val), cytoplasmic + 131 tRNA(Ile), cytoplasmic + 174 tRNA(Leu), cytoplasmic + 35 tRNA(Trp), cytoplasmic + 63 tRNA(Met), cytoplasmic + 29 tRNA(Cys), cytoplasmic + 37 tRNA(His), cytoplasmic + 105 tRNA(Tyr), cytoplasmic + 135 tRNA(Ala), cytoplasmic + 79 tRNA(Asn), cytoplasmic + 83 tRNA(Gln), cytoplasmic + 125 tRNA(Gly), cytoplasmic + 84 tRNA(Lys), cytoplasmic + 120 tRNA(Phe), cytoplasmic + 87 tRNA(Pro), cytoplasmic + 123 tRNA(Ser), cytoplasmic + 94 tRNA(Thr), cytoplasmic + 94 tRNA(Asp), cytoplasmic + KLMA 50197 peptide + 109 s_1583 + 93 s_1591  (cytoplasm)

15358. r_KLMA_50217_peptide_translation
   639 ATP + 1278 H2O + 639 GTP + 14 Val-tRNA(Val) + 21 Ile-tRNA(Ile) + 31 Leu-tRNA(Leu) + 2 Trp-tRNA(Trp) + 9 Met-tRNA(Met) + 4 Cys-tRNA(Cys) + 9 His-tRNA(His) + 12 Tyr-tRNA(Tyr) + 13 Ala-tRNA(Ala) + 15 Asn-tRNA(Asn) + 10 Gln-tRNA(Gln) + 24 Gly-tRNA(Gly) + 27 Lys-tRNA(Lys) + 15 Phe-tRNA(Phe) + 13 Pro-tRNA(Pro) + 19 Ser-tRNA(Ser) + 22 Thr-tRNA(Thr) + 21 Asp-tRNA(Asp) + 16 s_0428 + 22 s_0748 -> 1278 H+ + 639 ADP + 1278 phosphate + 639 GDP + 14 tRNA(Val), cytoplasmic + 21 tRNA(Ile), cytoplasmic + 31 tRNA(Leu), cytoplasmic + 2 tRNA(Trp), cytoplasmic + 9 tRNA(Met), cytoplasmic + 4 tRNA(Cys), cytoplasmic + 9 tRNA(His), cytoplasmic + 12 tRNA(Tyr), cytoplasmic + 13 tRNA(Ala), cytoplasmic + 15 tRNA(Asn), cytoplasmic + 10 tRNA(Gln), cytoplasmic + 24 tRNA(Gly), cytoplasmic + 27 tRNA(Lys), cytoplasmic + 15 tRNA(Phe), cytoplasmic + 13 tRNA(Pro), cytoplasmic + 19 tRNA(Ser), cytoplasmic + 22 tRNA(Thr), cytoplasmic + 21 tRNA(Asp), cytoplasmic + KLMA 50217 peptide + 16 s_1583 + 22 s_1591  (cytoplasm)

15359. r_KLMA_50226_peptide_translation
   423 ATP + 846 H2O + 423 GTP + 18 Val-tRNA(Val) + 13 Ile-tRNA(Ile) + 22 Leu-tRNA(Leu) + 2 Trp-tRNA(Trp) + 4 Met-tRNA(Met) + Cys-tRNA(Cys) + 2 His-tRNA(His) + 8 Tyr-tRNA(Tyr) + 8 Ala-tRNA(Ala) + 8 Asn-tRNA(Asn) + 9 Gln-tRNA(Gln) + 14 Gly-tRNA(Gly) + 15 Lys-tRNA(Lys) + 11 Phe-tRNA(Phe) + 9 Pro-tRNA(Pro) + 17 Ser-tRNA(Ser) + 9 Thr-tRNA(Thr) + 17 Asp-tRNA(Asp) + 11 s_0428 + 13 s_0748 -> 846 H+ + 423 ADP + 846 phosphate + 423 GDP + 18 tRNA(Val), cytoplasmic + 13 tRNA(Ile), cytoplasmic + 22 tRNA(Leu), cytoplasmic + 2 tRNA(Trp), cytoplasmic + 4 tRNA(Met), cytoplasmic + tRNA(Cys), cytoplasmic + 2 tRNA(His), cytoplasmic + 8 tRNA(Tyr), cytoplasmic + 8 tRNA(Ala), cytoplasmic + 8 tRNA(Asn), cytoplasmic + 9 tRNA(Gln), cytoplasmic + 14 tRNA(Gly), cytoplasmic + 15 tRNA(Lys), cytoplasmic + 11 tRNA(Phe), cytoplasmic + 9 tRNA(Pro), cytoplasmic + 17 tRNA(Ser), cytoplasmic + 9 tRNA(Thr), cytoplasmic + 17 tRNA(Asp), cytoplasmic + KLMA 50226 peptide + 11 s_1583 + 13 s_1591  (cytoplasm)

15360. r_KLMA_50229_peptide_translation
   421 ATP + 842 H2O + 421 GTP + 12 Val-tRNA(Val) + 24 Ile-tRNA(Ile) + 18 Leu-tRNA(Leu) + 8 Met-tRNA(Met) + 3 Cys-tRNA(Cys) + 6 His-tRNA(His) + 11 Tyr-tRNA(Tyr) + 11 Ala-tRNA(Ala) + 11 Asn-tRNA(Asn) + 6 Gln-tRNA(Gln) + 10 Gly-tRNA(Gly) + 15 Lys-tRNA(Lys) + 4 Phe-tRNA(Phe) + 8 Pro-tRNA(Pro) + 19 Ser-tRNA(Ser) + 4 Thr-tRNA(Thr) + 13 Asp-tRNA(Asp) + 7 s_0428 + 20 s_0748 -> 842 H+ + 421 ADP + 842 phosphate + 421 GDP + 12 tRNA(Val), cytoplasmic + 24 tRNA(Ile), cytoplasmic + 18 tRNA(Leu), cytoplasmic + 8 tRNA(Met), cytoplasmic + 3 tRNA(Cys), cytoplasmic + 6 tRNA(His), cytoplasmic + 11 tRNA(Tyr), cytoplasmic + 11 tRNA(Ala), cytoplasmic + 11 tRNA(Asn), cytoplasmic + 6 tRNA(Gln), cytoplasmic + 10 tRNA(Gly), cytoplasmic + 15 tRNA(Lys), cytoplasmic + 4 tRNA(Phe), cytoplasmic + 8 tRNA(Pro), cytoplasmic + 19 tRNA(Ser), cytoplasmic + 4 tRNA(Thr), cytoplasmic + 13 tRNA(Asp), cytoplasmic + KLMA 50229 peptide + 7 s_1583 + 20 s_1591  (cytoplasm)

15361. r_KLMA_50231_peptide_translation
   789 ATP + 1578 H2O + 789 GTP + 27 Val-tRNA(Val) + 20 Ile-tRNA(Ile) + 41 Leu-tRNA(Leu) + 3 Trp-tRNA(Trp) + 10 Met-tRNA(Met) + 2 Cys-tRNA(Cys) + 9 His-tRNA(His) + 14 Tyr-tRNA(Tyr) + 33 Ala-tRNA(Ala) + 16 Asn-tRNA(Asn) + 20 Gln-tRNA(Gln) + 31 Gly-tRNA(Gly) + 27 Lys-tRNA(Lys) + 14 Phe-tRNA(Phe) + 17 Pro-tRNA(Pro) + 27 Ser-tRNA(Ser) + 25 Thr-tRNA(Thr) + 20 Asp-tRNA(Asp) + 16 s_0428 + 22 s_0748 -> 1578 H+ + 789 ADP + 1578 phosphate + 789 GDP + 27 tRNA(Val), cytoplasmic + 20 tRNA(Ile), cytoplasmic + 41 tRNA(Leu), cytoplasmic + 3 tRNA(Trp), cytoplasmic + 10 tRNA(Met), cytoplasmic + 2 tRNA(Cys), cytoplasmic + 9 tRNA(His), cytoplasmic + 14 tRNA(Tyr), cytoplasmic + 33 tRNA(Ala), cytoplasmic + 16 tRNA(Asn), cytoplasmic + 20 tRNA(Gln), cytoplasmic + 31 tRNA(Gly), cytoplasmic + 27 tRNA(Lys), cytoplasmic + 14 tRNA(Phe), cytoplasmic + 17 tRNA(Pro), cytoplasmic + 27 tRNA(Ser), cytoplasmic + 25 tRNA(Thr), cytoplasmic + 20 tRNA(Asp), cytoplasmic + KLMA 50231 peptide + 16 s_1583 + 22 s_1591  (cytoplasm)

15362. r_KLMA_50232_peptide_translation
   1169 ATP + 2338 H2O + 1169 GTP + 46 Val-tRNA(Val) + 50 Ile-tRNA(Ile) + 63 Leu-tRNA(Leu) + 11 Trp-tRNA(Trp) + 12 Met-tRNA(Met) + 14 Cys-tRNA(Cys) + 8 His-tRNA(His) + 24 Tyr-tRNA(Tyr) + 43 Ala-tRNA(Ala) + 20 Asn-tRNA(Asn) + 14 Gln-tRNA(Gln) + 46 Gly-tRNA(Gly) + 27 Lys-tRNA(Lys) + 38 Phe-tRNA(Phe) + 20 Pro-tRNA(Pro) + 58 Ser-tRNA(Ser) + 24 Thr-tRNA(Thr) + 20 Asp-tRNA(Asp) + 23 s_0428 + 23 s_0748 -> 2338 H+ + 1169 ADP + 2338 phosphate + 1169 GDP + 46 tRNA(Val), cytoplasmic + 50 tRNA(Ile), cytoplasmic + 63 tRNA(Leu), cytoplasmic + 11 tRNA(Trp), cytoplasmic + 12 tRNA(Met), cytoplasmic + 14 tRNA(Cys), cytoplasmic + 8 tRNA(His), cytoplasmic + 24 tRNA(Tyr), cytoplasmic + 43 tRNA(Ala), cytoplasmic + 20 tRNA(Asn), cytoplasmic + 14 tRNA(Gln), cytoplasmic + 46 tRNA(Gly), cytoplasmic + 27 tRNA(Lys), cytoplasmic + 38 tRNA(Phe), cytoplasmic + 20 tRNA(Pro), cytoplasmic + 58 tRNA(Ser), cytoplasmic + 24 tRNA(Thr), cytoplasmic + 20 tRNA(Asp), cytoplasmic + KLMA 50232 peptide + 23 s_1583 + 23 s_1591  (cytoplasm)

15363. r_KLMA_50233_peptide_translation
   1347 ATP + 2694 H2O + 1347 GTP + 51 Val-tRNA(Val) + 53 Ile-tRNA(Ile) + 71 Leu-tRNA(Leu) + 11 Trp-tRNA(Trp) + 22 Met-tRNA(Met) + 3 Cys-tRNA(Cys) + 12 His-tRNA(His) + 27 Tyr-tRNA(Tyr) + 49 Ala-tRNA(Ala) + 23 Asn-tRNA(Asn) + 16 Gln-tRNA(Gln) + 46 Gly-tRNA(Gly) + 29 Lys-tRNA(Lys) + 26 Phe-tRNA(Phe) + 33 Pro-tRNA(Pro) + 57 Ser-tRNA(Ser) + 47 Thr-tRNA(Thr) + 22 Asp-tRNA(Asp) + 33 s_0428 + 42 s_0748 -> 2694 H+ + 1347 ADP + 2694 phosphate + 1347 GDP + 51 tRNA(Val), cytoplasmic + 53 tRNA(Ile), cytoplasmic + 71 tRNA(Leu), cytoplasmic + 11 tRNA(Trp), cytoplasmic + 22 tRNA(Met), cytoplasmic + 3 tRNA(Cys), cytoplasmic + 12 tRNA(His), cytoplasmic + 27 tRNA(Tyr), cytoplasmic + 49 tRNA(Ala), cytoplasmic + 23 tRNA(Asn), cytoplasmic + 16 tRNA(Gln), cytoplasmic + 46 tRNA(Gly), cytoplasmic + 29 tRNA(Lys), cytoplasmic + 26 tRNA(Phe), cytoplasmic + 33 tRNA(Pro), cytoplasmic + 57 tRNA(Ser), cytoplasmic + 47 tRNA(Thr), cytoplasmic + 22 tRNA(Asp), cytoplasmic + KLMA 50233 peptide + 33 s_1583 + 42 s_1591  (cytoplasm)

15364. r_KLMA_50235_peptide_translation
   1359 ATP + 2718 H2O + 1359 GTP + 42 Val-tRNA(Val) + 49 Ile-tRNA(Ile) + 70 Leu-tRNA(Leu) + 13 Trp-tRNA(Trp) + 11 Met-tRNA(Met) + 9 Cys-tRNA(Cys) + 17 His-tRNA(His) + 32 Tyr-tRNA(Tyr) + 44 Ala-tRNA(Ala) + 36 Asn-tRNA(Asn) + 20 Gln-tRNA(Gln) + 35 Gly-tRNA(Gly) + 49 Lys-tRNA(Lys) + 38 Phe-tRNA(Phe) + 30 Pro-tRNA(Pro) + 40 Ser-tRNA(Ser) + 40 Thr-tRNA(Thr) + 32 Asp-tRNA(Asp) + 29 s_0428 + 43 s_0748 -> 2718 H+ + 1359 ADP + 2718 phosphate + 1359 GDP + 42 tRNA(Val), cytoplasmic + 49 tRNA(Ile), cytoplasmic + 70 tRNA(Leu), cytoplasmic + 13 tRNA(Trp), cytoplasmic + 11 tRNA(Met), cytoplasmic + 9 tRNA(Cys), cytoplasmic + 17 tRNA(His), cytoplasmic + 32 tRNA(Tyr), cytoplasmic + 44 tRNA(Ala), cytoplasmic + 36 tRNA(Asn), cytoplasmic + 20 tRNA(Gln), cytoplasmic + 35 tRNA(Gly), cytoplasmic + 49 tRNA(Lys), cytoplasmic + 38 tRNA(Phe), cytoplasmic + 30 tRNA(Pro), cytoplasmic + 40 tRNA(Ser), cytoplasmic + 40 tRNA(Thr), cytoplasmic + 32 tRNA(Asp), cytoplasmic + KLMA 50235 peptide + 29 s_1583 + 43 s_1591  (cytoplasm)

15365. r_KLMA_50241_peptide_translation
   453 ATP + 906 H2O + 453 GTP + 12 Val-tRNA(Val) + 11 Ile-tRNA(Ile) + 14 Leu-tRNA(Leu) + 7 Trp-tRNA(Trp) + 3 Met-tRNA(Met) + 2 Cys-tRNA(Cys) + 3 His-tRNA(His) + 4 Tyr-tRNA(Tyr) + 13 Ala-tRNA(Ala) + 8 Asn-tRNA(Asn) + 8 Gln-tRNA(Gln) + 9 Gly-tRNA(Gly) + 18 Lys-tRNA(Lys) + 15 Phe-tRNA(Phe) + 12 Pro-tRNA(Pro) + 21 Ser-tRNA(Ser) + 11 Thr-tRNA(Thr) + 14 Asp-tRNA(Asp) + 18 s_0428 + 23 s_0748 -> 906 H+ + 453 ADP + 906 phosphate + 453 GDP + 12 tRNA(Val), cytoplasmic + 11 tRNA(Ile), cytoplasmic + 14 tRNA(Leu), cytoplasmic + 7 tRNA(Trp), cytoplasmic + 3 tRNA(Met), cytoplasmic + 2 tRNA(Cys), cytoplasmic + 3 tRNA(His), cytoplasmic + 4 tRNA(Tyr), cytoplasmic + 13 tRNA(Ala), cytoplasmic + 8 tRNA(Asn), cytoplasmic + 8 tRNA(Gln), cytoplasmic + 9 tRNA(Gly), cytoplasmic + 18 tRNA(Lys), cytoplasmic + 15 tRNA(Phe), cytoplasmic + 12 tRNA(Pro), cytoplasmic + 21 tRNA(Ser), cytoplasmic + 11 tRNA(Thr), cytoplasmic + 14 tRNA(Asp), cytoplasmic + KLMA 50241 peptide + 18 s_1583 + 23 s_1591  (cytoplasm)

15366. r_KLMA_50250_peptide_translation
   1845 ATP + 3690 H2O + 1845 GTP + 66 Val-tRNA(Val) + 83 Ile-tRNA(Ile) + 106 Leu-tRNA(Leu) + 15 Trp-tRNA(Trp) + 22 Met-tRNA(Met) + 4 Cys-tRNA(Cys) + 25 His-tRNA(His) + 46 Tyr-tRNA(Tyr) + 50 Ala-tRNA(Ala) + 49 Asn-tRNA(Asn) + 28 Gln-tRNA(Gln) + 46 Gly-tRNA(Gly) + 46 Lys-tRNA(Lys) + 73 Phe-tRNA(Phe) + 33 Pro-tRNA(Pro) + 64 Ser-tRNA(Ser) + 49 Thr-tRNA(Thr) + 43 Asp-tRNA(Asp) + 29 s_0428 + 45 s_0748 -> 3690 H+ + 1845 ADP + 3690 phosphate + 1845 GDP + 66 tRNA(Val), cytoplasmic + 83 tRNA(Ile), cytoplasmic + 106 tRNA(Leu), cytoplasmic + 15 tRNA(Trp), cytoplasmic + 22 tRNA(Met), cytoplasmic + 4 tRNA(Cys), cytoplasmic + 25 tRNA(His), cytoplasmic + 46 tRNA(Tyr), cytoplasmic + 50 tRNA(Ala), cytoplasmic + 49 tRNA(Asn), cytoplasmic + 28 tRNA(Gln), cytoplasmic + 46 tRNA(Gly), cytoplasmic + 46 tRNA(Lys), cytoplasmic + 73 tRNA(Phe), cytoplasmic + 33 tRNA(Pro), cytoplasmic + 64 tRNA(Ser), cytoplasmic + 49 tRNA(Thr), cytoplasmic + 43 tRNA(Asp), cytoplasmic + KLMA 50250 peptide + 29 s_1583 + 45 s_1591  (cytoplasm)

15367. r_KLMA_50258_peptide_translation
   915 ATP + 1830 H2O + 915 GTP + 36 Val-tRNA(Val) + 35 Ile-tRNA(Ile) + 34 Leu-tRNA(Leu) + 8 Trp-tRNA(Trp) + 13 Met-tRNA(Met) + 5 Cys-tRNA(Cys) + 9 His-tRNA(His) + 22 Tyr-tRNA(Tyr) + 25 Ala-tRNA(Ala) + 19 Asn-tRNA(Asn) + 19 Gln-tRNA(Gln) + 22 Gly-tRNA(Gly) + 31 Lys-tRNA(Lys) + 12 Phe-tRNA(Phe) + 19 Pro-tRNA(Pro) + 30 Ser-tRNA(Ser) + 23 Thr-tRNA(Thr) + 26 Asp-tRNA(Asp) + 30 s_0428 + 39 s_0748 -> 1830 H+ + 915 ADP + 1830 phosphate + 915 GDP + 36 tRNA(Val), cytoplasmic + 35 tRNA(Ile), cytoplasmic + 34 tRNA(Leu), cytoplasmic + 8 tRNA(Trp), cytoplasmic + 13 tRNA(Met), cytoplasmic + 5 tRNA(Cys), cytoplasmic + 9 tRNA(His), cytoplasmic + 22 tRNA(Tyr), cytoplasmic + 25 tRNA(Ala), cytoplasmic + 19 tRNA(Asn), cytoplasmic + 19 tRNA(Gln), cytoplasmic + 22 tRNA(Gly), cytoplasmic + 31 tRNA(Lys), cytoplasmic + 12 tRNA(Phe), cytoplasmic + 19 tRNA(Pro), cytoplasmic + 30 tRNA(Ser), cytoplasmic + 23 tRNA(Thr), cytoplasmic + 26 tRNA(Asp), cytoplasmic + KLMA 50258 peptide + 30 s_1583 + 39 s_1591  (cytoplasm)

15368. r_KLMA_50260_peptide_translation
   693 ATP + 1386 H2O + 693 GTP + 17 Val-tRNA(Val) + 11 Ile-tRNA(Ile) + 29 Leu-tRNA(Leu) + 8 Trp-tRNA(Trp) + 9 Met-tRNA(Met) + 2 Cys-tRNA(Cys) + 8 His-tRNA(His) + 14 Tyr-tRNA(Tyr) + 35 Ala-tRNA(Ala) + 29 Asn-tRNA(Asn) + 12 Gln-tRNA(Gln) + 27 Gly-tRNA(Gly) + 30 Lys-tRNA(Lys) + 18 Phe-tRNA(Phe) + 14 Pro-tRNA(Pro) + 14 Ser-tRNA(Ser) + 16 Thr-tRNA(Thr) + 18 Asp-tRNA(Asp) + 11 s_0428 + 24 s_0748 -> 1386 H+ + 693 ADP + 1386 phosphate + 693 GDP + 17 tRNA(Val), cytoplasmic + 11 tRNA(Ile), cytoplasmic + 29 tRNA(Leu), cytoplasmic + 8 tRNA(Trp), cytoplasmic + 9 tRNA(Met), cytoplasmic + 2 tRNA(Cys), cytoplasmic + 8 tRNA(His), cytoplasmic + 14 tRNA(Tyr), cytoplasmic + 35 tRNA(Ala), cytoplasmic + 29 tRNA(Asn), cytoplasmic + 12 tRNA(Gln), cytoplasmic + 27 tRNA(Gly), cytoplasmic + 30 tRNA(Lys), cytoplasmic + 18 tRNA(Phe), cytoplasmic + 14 tRNA(Pro), cytoplasmic + 14 tRNA(Ser), cytoplasmic + 16 tRNA(Thr), cytoplasmic + 18 tRNA(Asp), cytoplasmic + KLMA 50260 peptide + 11 s_1583 + 24 s_1591  (cytoplasm)

15369. r_KLMA_50267_peptide_translation
   763 ATP + 1526 H2O + 763 GTP + 25 Val-tRNA(Val) + 46 Ile-tRNA(Ile) + 44 Leu-tRNA(Leu) + 7 Trp-tRNA(Trp) + 13 Met-tRNA(Met) + 6 Cys-tRNA(Cys) + 9 His-tRNA(His) + 16 Tyr-tRNA(Tyr) + 16 Ala-tRNA(Ala) + 13 Asn-tRNA(Asn) + 11 Gln-tRNA(Gln) + 19 Gly-tRNA(Gly) + 20 Lys-tRNA(Lys) + 25 Phe-tRNA(Phe) + 18 Pro-tRNA(Pro) + 35 Ser-tRNA(Ser) + 21 Thr-tRNA(Thr) + 10 Asp-tRNA(Asp) + 17 s_0428 + 10 s_0748 -> 1526 H+ + 763 ADP + 1526 phosphate + 763 GDP + 25 tRNA(Val), cytoplasmic + 46 tRNA(Ile), cytoplasmic + 44 tRNA(Leu), cytoplasmic + 7 tRNA(Trp), cytoplasmic + 13 tRNA(Met), cytoplasmic + 6 tRNA(Cys), cytoplasmic + 9 tRNA(His), cytoplasmic + 16 tRNA(Tyr), cytoplasmic + 16 tRNA(Ala), cytoplasmic + 13 tRNA(Asn), cytoplasmic + 11 tRNA(Gln), cytoplasmic + 19 tRNA(Gly), cytoplasmic + 20 tRNA(Lys), cytoplasmic + 25 tRNA(Phe), cytoplasmic + 18 tRNA(Pro), cytoplasmic + 35 tRNA(Ser), cytoplasmic + 21 tRNA(Thr), cytoplasmic + 10 tRNA(Asp), cytoplasmic + KLMA 50267 peptide + 17 s_1583 + 10 s_1591  (cytoplasm)

15370. r_KLMA_50269_peptide_translation
   867 ATP + 1734 H2O + 867 GTP + 29 Val-tRNA(Val) + 22 Ile-tRNA(Ile) + 30 Leu-tRNA(Leu) + 3 Trp-tRNA(Trp) + 10 Met-tRNA(Met) + 7 Cys-tRNA(Cys) + 8 His-tRNA(His) + 13 Tyr-tRNA(Tyr) + 25 Ala-tRNA(Ala) + 8 Asn-tRNA(Asn) + 17 Gln-tRNA(Gln) + 26 Gly-tRNA(Gly) + 49 Lys-tRNA(Lys) + 35 Phe-tRNA(Phe) + 21 Pro-tRNA(Pro) + 26 Ser-tRNA(Ser) + 23 Thr-tRNA(Thr) + 40 Asp-tRNA(Asp) + 14 s_0428 + 27 s_0748 -> 1734 H+ + 867 ADP + 1734 phosphate + 867 GDP + 29 tRNA(Val), cytoplasmic + 22 tRNA(Ile), cytoplasmic + 30 tRNA(Leu), cytoplasmic + 3 tRNA(Trp), cytoplasmic + 10 tRNA(Met), cytoplasmic + 7 tRNA(Cys), cytoplasmic + 8 tRNA(His), cytoplasmic + 13 tRNA(Tyr), cytoplasmic + 25 tRNA(Ala), cytoplasmic + 8 tRNA(Asn), cytoplasmic + 17 tRNA(Gln), cytoplasmic + 26 tRNA(Gly), cytoplasmic + 49 tRNA(Lys), cytoplasmic + 35 tRNA(Phe), cytoplasmic + 21 tRNA(Pro), cytoplasmic + 26 tRNA(Ser), cytoplasmic + 23 tRNA(Thr), cytoplasmic + 40 tRNA(Asp), cytoplasmic + KLMA 50269 peptide + 14 s_1583 + 27 s_1591  (cytoplasm)

15371. r_KLMA_50270_peptide_translation
   423 ATP + 846 H2O + 423 GTP + 15 Val-tRNA(Val) + 15 Ile-tRNA(Ile) + 16 Leu-tRNA(Leu) + Trp-tRNA(Trp) + 8 Met-tRNA(Met) + 7 Cys-tRNA(Cys) + 8 His-tRNA(His) + 6 Tyr-tRNA(Tyr) + 17 Ala-tRNA(Ala) + 9 Asn-tRNA(Asn) + 4 Gln-tRNA(Gln) + 13 Gly-tRNA(Gly) + 12 Lys-tRNA(Lys) + 5 Phe-tRNA(Phe) + 8 Pro-tRNA(Pro) + 11 Ser-tRNA(Ser) + 13 Thr-tRNA(Thr) + 19 Asp-tRNA(Asp) + 10 s_0428 + 14 s_0748 -> 846 H+ + 423 ADP + 846 phosphate + 423 GDP + 15 tRNA(Val), cytoplasmic + 15 tRNA(Ile), cytoplasmic + 16 tRNA(Leu), cytoplasmic + tRNA(Trp), cytoplasmic + 8 tRNA(Met), cytoplasmic + 7 tRNA(Cys), cytoplasmic + 8 tRNA(His), cytoplasmic + 6 tRNA(Tyr), cytoplasmic + 17 tRNA(Ala), cytoplasmic + 9 tRNA(Asn), cytoplasmic + 4 tRNA(Gln), cytoplasmic + 13 tRNA(Gly), cytoplasmic + 12 tRNA(Lys), cytoplasmic + 5 tRNA(Phe), cytoplasmic + 8 tRNA(Pro), cytoplasmic + 11 tRNA(Ser), cytoplasmic + 13 tRNA(Thr), cytoplasmic + 19 tRNA(Asp), cytoplasmic + KLMA 50270 peptide + 10 s_1583 + 14 s_1591  (cytoplasm)

15372. r_KLMA_50271_peptide_translation
   691 ATP + 1382 H2O + 691 GTP + 22 Val-tRNA(Val) + 22 Ile-tRNA(Ile) + 46 Leu-tRNA(Leu) + 7 Trp-tRNA(Trp) + 8 Met-tRNA(Met) + 4 Cys-tRNA(Cys) + 10 His-tRNA(His) + 25 Tyr-tRNA(Tyr) + 32 Ala-tRNA(Ala) + 9 Asn-tRNA(Asn) + 13 Gln-tRNA(Gln) + 19 Gly-tRNA(Gly) + 25 Lys-tRNA(Lys) + 23 Phe-tRNA(Phe) + 12 Pro-tRNA(Pro) + 21 Ser-tRNA(Ser) + 18 Thr-tRNA(Thr) + 5 Asp-tRNA(Asp) + 9 s_0428 + 15 s_0748 -> 1382 H+ + 691 ADP + 1382 phosphate + 691 GDP + 22 tRNA(Val), cytoplasmic + 22 tRNA(Ile), cytoplasmic + 46 tRNA(Leu), cytoplasmic + 7 tRNA(Trp), cytoplasmic + 8 tRNA(Met), cytoplasmic + 4 tRNA(Cys), cytoplasmic + 10 tRNA(His), cytoplasmic + 25 tRNA(Tyr), cytoplasmic + 32 tRNA(Ala), cytoplasmic + 9 tRNA(Asn), cytoplasmic + 13 tRNA(Gln), cytoplasmic + 19 tRNA(Gly), cytoplasmic + 25 tRNA(Lys), cytoplasmic + 23 tRNA(Phe), cytoplasmic + 12 tRNA(Pro), cytoplasmic + 21 tRNA(Ser), cytoplasmic + 18 tRNA(Thr), cytoplasmic + 5 tRNA(Asp), cytoplasmic + KLMA 50271 peptide + 9 s_1583 + 15 s_1591  (cytoplasm)

15373. r_KLMA_50274_peptide_translation
   1297 ATP + 2594 H2O + 1297 GTP + 51 Val-tRNA(Val) + 58 Ile-tRNA(Ile) + 51 Leu-tRNA(Leu) + 12 Met-tRNA(Met) + Cys-tRNA(Cys) + 9 His-tRNA(His) + 13 Tyr-tRNA(Tyr) + 50 Ala-tRNA(Ala) + 39 Asn-tRNA(Asn) + 18 Gln-tRNA(Gln) + 43 Gly-tRNA(Gly) + 55 Lys-tRNA(Lys) + 20 Phe-tRNA(Phe) + 21 Pro-tRNA(Pro) + 39 Ser-tRNA(Ser) + 41 Thr-tRNA(Thr) + 51 Asp-tRNA(Asp) + 30 s_0428 + 46 s_0748 -> 2594 H+ + 1297 ADP + 2594 phosphate + 1297 GDP + 51 tRNA(Val), cytoplasmic + 58 tRNA(Ile), cytoplasmic + 51 tRNA(Leu), cytoplasmic + 12 tRNA(Met), cytoplasmic + tRNA(Cys), cytoplasmic + 9 tRNA(His), cytoplasmic + 13 tRNA(Tyr), cytoplasmic + 50 tRNA(Ala), cytoplasmic + 39 tRNA(Asn), cytoplasmic + 18 tRNA(Gln), cytoplasmic + 43 tRNA(Gly), cytoplasmic + 55 tRNA(Lys), cytoplasmic + 20 tRNA(Phe), cytoplasmic + 21 tRNA(Pro), cytoplasmic + 39 tRNA(Ser), cytoplasmic + 41 tRNA(Thr), cytoplasmic + 51 tRNA(Asp), cytoplasmic + KLMA 50274 peptide + 30 s_1583 + 46 s_1591  (cytoplasm)

15374. r_KLMA_50278_peptide_translation
   1225 ATP + 2450 H2O + 1225 GTP + 41 Val-tRNA(Val) + 46 Ile-tRNA(Ile) + 50 Leu-tRNA(Leu) + 23 Trp-tRNA(Trp) + 17 Met-tRNA(Met) + 13 Cys-tRNA(Cys) + 6 His-tRNA(His) + 37 Tyr-tRNA(Tyr) + 37 Ala-tRNA(Ala) + 22 Asn-tRNA(Asn) + 14 Gln-tRNA(Gln) + 35 Gly-tRNA(Gly) + 35 Lys-tRNA(Lys) + 46 Phe-tRNA(Phe) + 25 Pro-tRNA(Pro) + 53 Ser-tRNA(Ser) + 34 Thr-tRNA(Thr) + 23 Asp-tRNA(Asp) + 25 s_0428 + 30 s_0748 -> 2450 H+ + 1225 ADP + 2450 phosphate + 1225 GDP + 41 tRNA(Val), cytoplasmic + 46 tRNA(Ile), cytoplasmic + 50 tRNA(Leu), cytoplasmic + 23 tRNA(Trp), cytoplasmic + 17 tRNA(Met), cytoplasmic + 13 tRNA(Cys), cytoplasmic + 6 tRNA(His), cytoplasmic + 37 tRNA(Tyr), cytoplasmic + 37 tRNA(Ala), cytoplasmic + 22 tRNA(Asn), cytoplasmic + 14 tRNA(Gln), cytoplasmic + 35 tRNA(Gly), cytoplasmic + 35 tRNA(Lys), cytoplasmic + 46 tRNA(Phe), cytoplasmic + 25 tRNA(Pro), cytoplasmic + 53 tRNA(Ser), cytoplasmic + 34 tRNA(Thr), cytoplasmic + 23 tRNA(Asp), cytoplasmic + KLMA 50278 peptide + 25 s_1583 + 30 s_1591  (cytoplasm)

15375. r_KLMA_50283_peptide_translation
   2701 ATP + 5402 H2O + 2701 GTP + 99 Val-tRNA(Val) + 71 Ile-tRNA(Ile) + 127 Leu-tRNA(Leu) + 17 Trp-tRNA(Trp) + 36 Met-tRNA(Met) + 19 Cys-tRNA(Cys) + 26 His-tRNA(His) + 27 Tyr-tRNA(Tyr) + 112 Ala-tRNA(Ala) + 59 Asn-tRNA(Asn) + 55 Gln-tRNA(Gln) + 104 Gly-tRNA(Gly) + 73 Lys-tRNA(Lys) + 59 Phe-tRNA(Phe) + 67 Pro-tRNA(Pro) + 110 Ser-tRNA(Ser) + 71 Thr-tRNA(Thr) + 75 Asp-tRNA(Asp) + 53 s_0428 + 90 s_0748 -> 5402 H+ + 2701 ADP + 5402 phosphate + 2701 GDP + 99 tRNA(Val), cytoplasmic + 71 tRNA(Ile), cytoplasmic + 127 tRNA(Leu), cytoplasmic + 17 tRNA(Trp), cytoplasmic + 36 tRNA(Met), cytoplasmic + 19 tRNA(Cys), cytoplasmic + 26 tRNA(His), cytoplasmic + 27 tRNA(Tyr), cytoplasmic + 112 tRNA(Ala), cytoplasmic + 59 tRNA(Asn), cytoplasmic + 55 tRNA(Gln), cytoplasmic + 104 tRNA(Gly), cytoplasmic + 73 tRNA(Lys), cytoplasmic + 59 tRNA(Phe), cytoplasmic + 67 tRNA(Pro), cytoplasmic + 110 tRNA(Ser), cytoplasmic + 71 tRNA(Thr), cytoplasmic + 75 tRNA(Asp), cytoplasmic + KLMA 50283 peptide + 53 s_1583 + 90 s_1591  (cytoplasm)

15376. r_KLMA_50284_peptide_translation
   637 ATP + 1274 H2O + 637 GTP + 17 Val-tRNA(Val) + 15 Ile-tRNA(Ile) + 31 Leu-tRNA(Leu) + 11 Trp-tRNA(Trp) + 13 Met-tRNA(Met) + 6 Cys-tRNA(Cys) + 18 His-tRNA(His) + 19 Tyr-tRNA(Tyr) + 25 Ala-tRNA(Ala) + 9 Asn-tRNA(Asn) + 13 Gln-tRNA(Gln) + 16 Gly-tRNA(Gly) + 17 Lys-tRNA(Lys) + 28 Phe-tRNA(Phe) + 15 Pro-tRNA(Pro) + 18 Ser-tRNA(Ser) + 14 Thr-tRNA(Thr) + 8 Asp-tRNA(Asp) + 9 s_0428 + 16 s_0748 -> 1274 H+ + 637 ADP + 1274 phosphate + 637 GDP + 17 tRNA(Val), cytoplasmic + 15 tRNA(Ile), cytoplasmic + 31 tRNA(Leu), cytoplasmic + 11 tRNA(Trp), cytoplasmic + 13 tRNA(Met), cytoplasmic + 6 tRNA(Cys), cytoplasmic + 18 tRNA(His), cytoplasmic + 19 tRNA(Tyr), cytoplasmic + 25 tRNA(Ala), cytoplasmic + 9 tRNA(Asn), cytoplasmic + 13 tRNA(Gln), cytoplasmic + 16 tRNA(Gly), cytoplasmic + 17 tRNA(Lys), cytoplasmic + 28 tRNA(Phe), cytoplasmic + 15 tRNA(Pro), cytoplasmic + 18 tRNA(Ser), cytoplasmic + 14 tRNA(Thr), cytoplasmic + 8 tRNA(Asp), cytoplasmic + KLMA 50284 peptide + 9 s_1583 + 16 s_1591  (cytoplasm)

15377. r_KLMA_50290_peptide_translation
   2879 ATP + 5758 H2O + 2879 GTP + 89 Val-tRNA(Val) + 103 Ile-tRNA(Ile) + 141 Leu-tRNA(Leu) + 17 Trp-tRNA(Trp) + 27 Met-tRNA(Met) + 20 Cys-tRNA(Cys) + 26 His-tRNA(His) + 55 Tyr-tRNA(Tyr) + 78 Ala-tRNA(Ala) + 77 Asn-tRNA(Asn) + 42 Gln-tRNA(Gln) + 70 Gly-tRNA(Gly) + 81 Lys-tRNA(Lys) + 83 Phe-tRNA(Phe) + 64 Pro-tRNA(Pro) + 160 Ser-tRNA(Ser) + 74 Thr-tRNA(Thr) + 76 Asp-tRNA(Asp) + 65 s_0428 + 91 s_0748 -> 5758 H+ + 2879 ADP + 5758 phosphate + 2879 GDP + 89 tRNA(Val), cytoplasmic + 103 tRNA(Ile), cytoplasmic + 141 tRNA(Leu), cytoplasmic + 17 tRNA(Trp), cytoplasmic + 27 tRNA(Met), cytoplasmic + 20 tRNA(Cys), cytoplasmic + 26 tRNA(His), cytoplasmic + 55 tRNA(Tyr), cytoplasmic + 78 tRNA(Ala), cytoplasmic + 77 tRNA(Asn), cytoplasmic + 42 tRNA(Gln), cytoplasmic + 70 tRNA(Gly), cytoplasmic + 81 tRNA(Lys), cytoplasmic + 83 tRNA(Phe), cytoplasmic + 64 tRNA(Pro), cytoplasmic + 160 tRNA(Ser), cytoplasmic + 74 tRNA(Thr), cytoplasmic + 76 tRNA(Asp), cytoplasmic + KLMA 50290 peptide + 65 s_1583 + 91 s_1591  (cytoplasm)

15378. r_KLMA_50295_peptide_translation
   3295 ATP + 6590 H2O + 3295 GTP + 58 Val-tRNA(Val) + 83 Ile-tRNA(Ile) + 154 Leu-tRNA(Leu) + 11 Trp-tRNA(Trp) + 43 Met-tRNA(Met) + 8 Cys-tRNA(Cys) + 31 His-tRNA(His) + 45 Tyr-tRNA(Tyr) + 155 Ala-tRNA(Ala) + 98 Asn-tRNA(Asn) + 111 Gln-tRNA(Gln) + 77 Gly-tRNA(Gly) + 113 Lys-tRNA(Lys) + 50 Phe-tRNA(Phe) + 98 Pro-tRNA(Pro) + 107 Ser-tRNA(Ser) + 104 Thr-tRNA(Thr) + 95 Asp-tRNA(Asp) + 88 s_0428 + 118 s_0748 -> 6590 H+ + 3295 ADP + 6590 phosphate + 3295 GDP + 58 tRNA(Val), cytoplasmic + 83 tRNA(Ile), cytoplasmic + 154 tRNA(Leu), cytoplasmic + 11 tRNA(Trp), cytoplasmic + 43 tRNA(Met), cytoplasmic + 8 tRNA(Cys), cytoplasmic + 31 tRNA(His), cytoplasmic + 45 tRNA(Tyr), cytoplasmic + 155 tRNA(Ala), cytoplasmic + 98 tRNA(Asn), cytoplasmic + 111 tRNA(Gln), cytoplasmic + 77 tRNA(Gly), cytoplasmic + 113 tRNA(Lys), cytoplasmic + 50 tRNA(Phe), cytoplasmic + 98 tRNA(Pro), cytoplasmic + 107 tRNA(Ser), cytoplasmic + 104 tRNA(Thr), cytoplasmic + 95 tRNA(Asp), cytoplasmic + KLMA 50295 peptide + 88 s_1583 + 118 s_1591  (cytoplasm)

15379. r_KLMA_50296_peptide_translation
   539 ATP + 1078 H2O + 539 GTP + 20 Val-tRNA(Val) + 25 Ile-tRNA(Ile) + 21 Leu-tRNA(Leu) + 3 Met-tRNA(Met) + Cys-tRNA(Cys) + 2 His-tRNA(His) + 12 Tyr-tRNA(Tyr) + 33 Ala-tRNA(Ala) + 14 Asn-tRNA(Asn) + 8 Gln-tRNA(Gln) + 20 Gly-tRNA(Gly) + 21 Lys-tRNA(Lys) + 7 Phe-tRNA(Phe) + 9 Pro-tRNA(Pro) + 11 Ser-tRNA(Ser) + 17 Thr-tRNA(Thr) + 16 Asp-tRNA(Asp) + 12 s_0428 + 17 s_0748 -> 1078 H+ + 539 ADP + 1078 phosphate + 539 GDP + 20 tRNA(Val), cytoplasmic + 25 tRNA(Ile), cytoplasmic + 21 tRNA(Leu), cytoplasmic + 3 tRNA(Met), cytoplasmic + tRNA(Cys), cytoplasmic + 2 tRNA(His), cytoplasmic + 12 tRNA(Tyr), cytoplasmic + 33 tRNA(Ala), cytoplasmic + 14 tRNA(Asn), cytoplasmic + 8 tRNA(Gln), cytoplasmic + 20 tRNA(Gly), cytoplasmic + 21 tRNA(Lys), cytoplasmic + 7 tRNA(Phe), cytoplasmic + 9 tRNA(Pro), cytoplasmic + 11 tRNA(Ser), cytoplasmic + 17 tRNA(Thr), cytoplasmic + 16 tRNA(Asp), cytoplasmic + KLMA 50296 peptide + 12 s_1583 + 17 s_1591  (cytoplasm)

15380. r_KLMA_50297_peptide_translation
   1153 ATP + 2306 H2O + 1153 GTP + 48 Val-tRNA(Val) + 38 Ile-tRNA(Ile) + 50 Leu-tRNA(Leu) + Trp-tRNA(Trp) + 14 Met-tRNA(Met) + 6 Cys-tRNA(Cys) + 15 His-tRNA(His) + 21 Tyr-tRNA(Tyr) + 45 Ala-tRNA(Ala) + 26 Asn-tRNA(Asn) + 16 Gln-tRNA(Gln) + 42 Gly-tRNA(Gly) + 31 Lys-tRNA(Lys) + 25 Phe-tRNA(Phe) + 24 Pro-tRNA(Pro) + 49 Ser-tRNA(Ser) + 29 Thr-tRNA(Thr) + 33 Asp-tRNA(Asp) + 30 s_0428 + 33 s_0748 -> 2306 H+ + 1153 ADP + 2306 phosphate + 1153 GDP + 48 tRNA(Val), cytoplasmic + 38 tRNA(Ile), cytoplasmic + 50 tRNA(Leu), cytoplasmic + tRNA(Trp), cytoplasmic + 14 tRNA(Met), cytoplasmic + 6 tRNA(Cys), cytoplasmic + 15 tRNA(His), cytoplasmic + 21 tRNA(Tyr), cytoplasmic + 45 tRNA(Ala), cytoplasmic + 26 tRNA(Asn), cytoplasmic + 16 tRNA(Gln), cytoplasmic + 42 tRNA(Gly), cytoplasmic + 31 tRNA(Lys), cytoplasmic + 25 tRNA(Phe), cytoplasmic + 24 tRNA(Pro), cytoplasmic + 49 tRNA(Ser), cytoplasmic + 29 tRNA(Thr), cytoplasmic + 33 tRNA(Asp), cytoplasmic + KLMA 50297 peptide + 30 s_1583 + 33 s_1591  (cytoplasm)

15381. r_KLMA_50301_peptide_translation
   1187 ATP + 2374 H2O + 1187 GTP + 42 Val-tRNA(Val) + 36 Ile-tRNA(Ile) + 48 Leu-tRNA(Leu) + 5 Trp-tRNA(Trp) + 12 Met-tRNA(Met) + 11 Cys-tRNA(Cys) + 16 His-tRNA(His) + 11 Tyr-tRNA(Tyr) + 41 Ala-tRNA(Ala) + 37 Asn-tRNA(Asn) + 18 Gln-tRNA(Gln) + 49 Gly-tRNA(Gly) + 40 Lys-tRNA(Lys) + 26 Phe-tRNA(Phe) + 23 Pro-tRNA(Pro) + 47 Ser-tRNA(Ser) + 36 Thr-tRNA(Thr) + 36 Asp-tRNA(Asp) + 23 s_0428 + 36 s_0748 -> 2374 H+ + 1187 ADP + 2374 phosphate + 1187 GDP + 42 tRNA(Val), cytoplasmic + 36 tRNA(Ile), cytoplasmic + 48 tRNA(Leu), cytoplasmic + 5 tRNA(Trp), cytoplasmic + 12 tRNA(Met), cytoplasmic + 11 tRNA(Cys), cytoplasmic + 16 tRNA(His), cytoplasmic + 11 tRNA(Tyr), cytoplasmic + 41 tRNA(Ala), cytoplasmic + 37 tRNA(Asn), cytoplasmic + 18 tRNA(Gln), cytoplasmic + 49 tRNA(Gly), cytoplasmic + 40 tRNA(Lys), cytoplasmic + 26 tRNA(Phe), cytoplasmic + 23 tRNA(Pro), cytoplasmic + 47 tRNA(Ser), cytoplasmic + 36 tRNA(Thr), cytoplasmic + 36 tRNA(Asp), cytoplasmic + KLMA 50301 peptide + 23 s_1583 + 36 s_1591  (cytoplasm)

15382. r_KLMA_50304_peptide_translation
   4281 ATP + 8562 H2O + 4281 GTP + 150 Val-tRNA(Val) + 136 Ile-tRNA(Ile) + 200 Leu-tRNA(Leu) + 25 Trp-tRNA(Trp) + 47 Met-tRNA(Met) + 36 Cys-tRNA(Cys) + 46 His-tRNA(His) + 61 Tyr-tRNA(Tyr) + 152 Ala-tRNA(Ala) + 93 Asn-tRNA(Asn) + 65 Gln-tRNA(Gln) + 170 Gly-tRNA(Gly) + 152 Lys-tRNA(Lys) + 77 Phe-tRNA(Phe) + 92 Pro-tRNA(Pro) + 150 Ser-tRNA(Ser) + 107 Thr-tRNA(Thr) + 140 Asp-tRNA(Asp) + 103 s_0428 + 138 s_0748 -> 8562 H+ + 4281 ADP + 8562 phosphate + 4281 GDP + 150 tRNA(Val), cytoplasmic + 136 tRNA(Ile), cytoplasmic + 200 tRNA(Leu), cytoplasmic + 25 tRNA(Trp), cytoplasmic + 47 tRNA(Met), cytoplasmic + 36 tRNA(Cys), cytoplasmic + 46 tRNA(His), cytoplasmic + 61 tRNA(Tyr), cytoplasmic + 152 tRNA(Ala), cytoplasmic + 93 tRNA(Asn), cytoplasmic + 65 tRNA(Gln), cytoplasmic + 170 tRNA(Gly), cytoplasmic + 152 tRNA(Lys), cytoplasmic + 77 tRNA(Phe), cytoplasmic + 92 tRNA(Pro), cytoplasmic + 150 tRNA(Ser), cytoplasmic + 107 tRNA(Thr), cytoplasmic + 140 tRNA(Asp), cytoplasmic + KLMA 50304 peptide + 103 s_1583 + 138 s_1591  (cytoplasm)

15383. r_KLMA_50315_peptide_translation
   771 ATP + 1542 H2O + 771 GTP + 44 Val-tRNA(Val) + 16 Ile-tRNA(Ile) + 24 Leu-tRNA(Leu) + 3 Trp-tRNA(Trp) + 7 Met-tRNA(Met) + 13 Cys-tRNA(Cys) + 11 His-tRNA(His) + 6 Tyr-tRNA(Tyr) + 34 Ala-tRNA(Ala) + 9 Asn-tRNA(Asn) + 11 Gln-tRNA(Gln) + 44 Gly-tRNA(Gly) + 29 Lys-tRNA(Lys) + 16 Phe-tRNA(Phe) + 12 Pro-tRNA(Pro) + 21 Ser-tRNA(Ser) + 31 Thr-tRNA(Thr) + 24 Asp-tRNA(Asp) + 10 s_0428 + 20 s_0748 -> 1542 H+ + 771 ADP + 1542 phosphate + 771 GDP + 44 tRNA(Val), cytoplasmic + 16 tRNA(Ile), cytoplasmic + 24 tRNA(Leu), cytoplasmic + 3 tRNA(Trp), cytoplasmic + 7 tRNA(Met), cytoplasmic + 13 tRNA(Cys), cytoplasmic + 11 tRNA(His), cytoplasmic + 6 tRNA(Tyr), cytoplasmic + 34 tRNA(Ala), cytoplasmic + 9 tRNA(Asn), cytoplasmic + 11 tRNA(Gln), cytoplasmic + 44 tRNA(Gly), cytoplasmic + 29 tRNA(Lys), cytoplasmic + 16 tRNA(Phe), cytoplasmic + 12 tRNA(Pro), cytoplasmic + 21 tRNA(Ser), cytoplasmic + 31 tRNA(Thr), cytoplasmic + 24 tRNA(Asp), cytoplasmic + KLMA 50315 peptide + 10 s_1583 + 20 s_1591  (cytoplasm)

15384. r_KLMA_50317_peptide_translation
   427 ATP + 854 H2O + 427 GTP + 14 Val-tRNA(Val) + 12 Ile-tRNA(Ile) + 19 Leu-tRNA(Leu) + 3 Trp-tRNA(Trp) + 4 Met-tRNA(Met) + 5 Cys-tRNA(Cys) + 4 His-tRNA(His) + 8 Tyr-tRNA(Tyr) + 10 Ala-tRNA(Ala) + 7 Asn-tRNA(Asn) + 8 Gln-tRNA(Gln) + 13 Gly-tRNA(Gly) + 11 Lys-tRNA(Lys) + 3 Phe-tRNA(Phe) + 4 Pro-tRNA(Pro) + 11 Ser-tRNA(Ser) + 6 Thr-tRNA(Thr) + 27 Asp-tRNA(Asp) + 13 s_0428 + 31 s_0748 -> 854 H+ + 427 ADP + 854 phosphate + 427 GDP + 14 tRNA(Val), cytoplasmic + 12 tRNA(Ile), cytoplasmic + 19 tRNA(Leu), cytoplasmic + 3 tRNA(Trp), cytoplasmic + 4 tRNA(Met), cytoplasmic + 5 tRNA(Cys), cytoplasmic + 4 tRNA(His), cytoplasmic + 8 tRNA(Tyr), cytoplasmic + 10 tRNA(Ala), cytoplasmic + 7 tRNA(Asn), cytoplasmic + 8 tRNA(Gln), cytoplasmic + 13 tRNA(Gly), cytoplasmic + 11 tRNA(Lys), cytoplasmic + 3 tRNA(Phe), cytoplasmic + 4 tRNA(Pro), cytoplasmic + 11 tRNA(Ser), cytoplasmic + 6 tRNA(Thr), cytoplasmic + 27 tRNA(Asp), cytoplasmic + KLMA 50317 peptide + 13 s_1583 + 31 s_1591  (cytoplasm)

15385. r_KLMA_50327_peptide_translation
   1199 ATP + 2398 H2O + 1199 GTP + 49 Val-tRNA(Val) + 41 Ile-tRNA(Ile) + 64 Leu-tRNA(Leu) + 14 Trp-tRNA(Trp) + 14 Met-tRNA(Met) + 14 Cys-tRNA(Cys) + 12 His-tRNA(His) + 25 Tyr-tRNA(Tyr) + 40 Ala-tRNA(Ala) + 28 Asn-tRNA(Asn) + 15 Gln-tRNA(Gln) + 46 Gly-tRNA(Gly) + 31 Lys-tRNA(Lys) + 44 Phe-tRNA(Phe) + 20 Pro-tRNA(Pro) + 48 Ser-tRNA(Ser) + 30 Thr-tRNA(Thr) + 25 Asp-tRNA(Asp) + 14 s_0428 + 25 s_0748 -> 2398 H+ + 1199 ADP + 2398 phosphate + 1199 GDP + 49 tRNA(Val), cytoplasmic + 41 tRNA(Ile), cytoplasmic + 64 tRNA(Leu), cytoplasmic + 14 tRNA(Trp), cytoplasmic + 14 tRNA(Met), cytoplasmic + 14 tRNA(Cys), cytoplasmic + 12 tRNA(His), cytoplasmic + 25 tRNA(Tyr), cytoplasmic + 40 tRNA(Ala), cytoplasmic + 28 tRNA(Asn), cytoplasmic + 15 tRNA(Gln), cytoplasmic + 46 tRNA(Gly), cytoplasmic + 31 tRNA(Lys), cytoplasmic + 44 tRNA(Phe), cytoplasmic + 20 tRNA(Pro), cytoplasmic + 48 tRNA(Ser), cytoplasmic + 30 tRNA(Thr), cytoplasmic + 25 tRNA(Asp), cytoplasmic + KLMA 50327 peptide + 14 s_1583 + 25 s_1591  (cytoplasm)

15386. r_KLMA_50328_peptide_translation
   1159 ATP + 2318 H2O + 1159 GTP + 36 Val-tRNA(Val) + 40 Ile-tRNA(Ile) + 54 Leu-tRNA(Leu) + 7 Trp-tRNA(Trp) + 13 Met-tRNA(Met) + 4 Cys-tRNA(Cys) + 12 His-tRNA(His) + 26 Tyr-tRNA(Tyr) + 40 Ala-tRNA(Ala) + 26 Asn-tRNA(Asn) + 19 Gln-tRNA(Gln) + 41 Gly-tRNA(Gly) + 39 Lys-tRNA(Lys) + 22 Phe-tRNA(Phe) + 33 Pro-tRNA(Pro) + 41 Ser-tRNA(Ser) + 35 Thr-tRNA(Thr) + 36 Asp-tRNA(Asp) + 17 s_0428 + 38 s_0748 -> 2318 H+ + 1159 ADP + 2318 phosphate + 1159 GDP + 36 tRNA(Val), cytoplasmic + 40 tRNA(Ile), cytoplasmic + 54 tRNA(Leu), cytoplasmic + 7 tRNA(Trp), cytoplasmic + 13 tRNA(Met), cytoplasmic + 4 tRNA(Cys), cytoplasmic + 12 tRNA(His), cytoplasmic + 26 tRNA(Tyr), cytoplasmic + 40 tRNA(Ala), cytoplasmic + 26 tRNA(Asn), cytoplasmic + 19 tRNA(Gln), cytoplasmic + 41 tRNA(Gly), cytoplasmic + 39 tRNA(Lys), cytoplasmic + 22 tRNA(Phe), cytoplasmic + 33 tRNA(Pro), cytoplasmic + 41 tRNA(Ser), cytoplasmic + 35 tRNA(Thr), cytoplasmic + 36 tRNA(Asp), cytoplasmic + KLMA 50328 peptide + 17 s_1583 + 38 s_1591  (cytoplasm)

15387. r_KLMA_50332_peptide_translation
   1185 ATP + 2370 H2O + 1185 GTP + 46 Val-tRNA(Val) + 29 Ile-tRNA(Ile) + 55 Leu-tRNA(Leu) + 24 Trp-tRNA(Trp) + 14 Met-tRNA(Met) + 7 Cys-tRNA(Cys) + 8 His-tRNA(His) + 32 Tyr-tRNA(Tyr) + 39 Ala-tRNA(Ala) + 32 Asn-tRNA(Asn) + 16 Gln-tRNA(Gln) + 37 Gly-tRNA(Gly) + 40 Lys-tRNA(Lys) + 37 Phe-tRNA(Phe) + 15 Pro-tRNA(Pro) + 39 Ser-tRNA(Ser) + 33 Thr-tRNA(Thr) + 32 Asp-tRNA(Asp) + 26 s_0428 + 31 s_0748 -> 2370 H+ + 1185 ADP + 2370 phosphate + 1185 GDP + 46 tRNA(Val), cytoplasmic + 29 tRNA(Ile), cytoplasmic + 55 tRNA(Leu), cytoplasmic + 24 tRNA(Trp), cytoplasmic + 14 tRNA(Met), cytoplasmic + 7 tRNA(Cys), cytoplasmic + 8 tRNA(His), cytoplasmic + 32 tRNA(Tyr), cytoplasmic + 39 tRNA(Ala), cytoplasmic + 32 tRNA(Asn), cytoplasmic + 16 tRNA(Gln), cytoplasmic + 37 tRNA(Gly), cytoplasmic + 40 tRNA(Lys), cytoplasmic + 37 tRNA(Phe), cytoplasmic + 15 tRNA(Pro), cytoplasmic + 39 tRNA(Ser), cytoplasmic + 33 tRNA(Thr), cytoplasmic + 32 tRNA(Asp), cytoplasmic + KLMA 50332 peptide + 26 s_1583 + 31 s_1591  (cytoplasm)